Cardiolipin Biosynthesis CL(22:5(4Z,7Z,10Z,13Z,16Z)/16:1(9Z)/22:5(7Z,10Z,13Z,16Z,19Z)/18:1(11Z)) (SMP0029857, PW030734)

Organism: Homo sapiens
Category: Metabolic

Steps:
1. NADH + Dihydroxyacetone phosphate + Hydrogen Ion => NAD + Glycerol 3-phosphate; catalysed by Glycerol-3-phosphate dehydrogenase [NAD(+)], cytoplasmic (GPD1)
2. Osbondoyl-CoA + Glycerol 3-phosphate => Coenzyme A + LPA(22:5(4Z,7Z,10Z,13Z,16Z)/0:0); catalysed by Glycerol-3-phosphate acyltransferase 1, mitochondrial (GPAM)
3. LPA(22:5(4Z,7Z,10Z,13Z,16Z)/0:0) + Palmitoleyl-CoA => Coenzyme A + PA(22:5(4Z,7Z,10Z,13Z,16Z)/16:1(9Z)); catalysed by 1-acyl-sn-glycerol-3-phosphate acyltransferase epsilon (AGPAT5)
4. Cytidine triphosphate + PA(22:5(4Z,7Z,10Z,13Z,16Z)/16:1(9Z)) => CDP-DG(22:5(4Z,7Z,10Z,13Z,16Z)/16:1(9Z)) + Pyrophosphate; catalysed by Phosphatidate cytidylyltransferase 2 (CDS2); EC 2.7.7.41
5. CDP-DG(22:5(4Z,7Z,10Z,13Z,16Z)/16:1(9Z)) + Glycerol 3-phosphate => Cytidine monophosphate + PGP(22:5(4Z,7Z,10Z,13Z,16Z)/16:1(9Z)); catalysed by CDP-diacylglycerol--glycerol-3-phosphate 3-phosphatidyltransferase, mitochondrial (PGS1); EC 2.7.8.5
6. Water + PGP(22:5(4Z,7Z,10Z,13Z,16Z)/16:1(9Z)) => PG(22:5(4Z,7Z,10Z,13Z,16Z)/16:1(9Z)) + Phosphate; catalysed by Phosphatidylglycerophosphatase and protein-tyrosine phosphatase 1 (PTPMT1)
7. CDP-DG(22:5(7Z,10Z,13Z,16Z,19Z)/18:1(11Z)) + PG(22:5(4Z,7Z,10Z,13Z,16Z)/16:1(9Z)) => Cytidine monophosphate + CL(22:5(4Z,7Z,10Z,13Z,16Z)/16:1(9Z)/22:5(7Z,10Z,13Z,16Z,19Z)/18:1(11Z)); catalysed by Cardiolipin synthase (CRLS1)

Linked pathways:
Glycolysis via Dihydroxyacetone phosphate

Proteins:
Phosphatidate cytidylyltransferase 2 (CDS2, O95674); Cardiolipin synthase (CRLS1, Q9UJA2); CDP-diacylglycerol--glycerol-3-phosphate 3-phosphatidyltransferase, mitochondrial (PGS1, Q32NB8); Glycerol-3-phosphate acyltransferase 1, mitochondrial (GPAM, Q9HCL2); Glycerol-3-phosphate dehydrogenase [NAD(+)], cytoplasmic (GPD1, P21695); Phosphatidylglycerophosphatase and protein-tyrosine phosphatase 1 (PTPMT1, Q8WUK0); 1-acyl-sn-glycerol-3-phosphate acyltransferase epsilon (AGPAT5, Q9NUQ2)

Metabolites:
CDP-DG(22:5(4Z,7Z,10Z,13Z,16Z)/16:1(9Z)); CDP-DG(22:5(7Z,10Z,13Z,16Z,19Z)/18:1(11Z)); CL(22:5(4Z,7Z,10Z,13Z,16Z)/16:1(9Z)/22:5(7Z,10Z,13Z,16Z,19Z)/18:1(11Z)); Coenzyme A; Cytidine monophosphate; Cytidine triphosphate; Dihydroxyacetone phosphate; Glycerol 3-phosphate; Hydrogen Ion; LPA(22:5(4Z,7Z,10Z,13Z,16Z)/0:0); NAD; NADH; Osbondoyl-CoA; PA(22:5(4Z,7Z,10Z,13Z,16Z)/16:1(9Z)); PG(22:5(4Z,7Z,10Z,13Z,16Z)/16:1(9Z)); PGP(22:5(4Z,7Z,10Z,13Z,16Z)/16:1(9Z)); Palmitoleyl-CoA; Phosphate; Pyrophosphate; Water

Description:
Cardiolipin (CL) is an important component of the inner mitochondrial membrane where it constitutes about 20% of the total lipid composition. It is essential for the optimal function of numerous enzymes that are involved in mitochondrial energy metabolism. (Wikipedia) Cardiolipin biosynthesis occurs mainly in the mitochondria, but there also exists an alternative synthesis route for CDP-diacylglycerol that takes place in the endoplasmic reticulum. This second route may supplement this pathway. All membrane-localized enzymes are coloured dark green in the image. First, dihydroxyacetone phosphate (or glycerone phosphate) from glycolysis is used by the cytosolic enzyme glycerol-3-phosphate dehydrogenase [NAD(+)] to synthesize sn-glycerol 3-phosphate. Second, the mitochondrial outer membrane enzyme glycerol-3-phosphate acyltransferase esterifies an acyl-group to the sn-1 position of sn-glycerol 3-phosphate to form 1-acyl-sn-glycerol 3-phosphate (lysophosphatidic acid or LPA). Third, the enzyme 1-acyl-sn-glycerol-3-phosphate acyltransferase converts LPA into phosphatidic acid (PA or 1,2-diacyl-sn-glycerol 3-phosphate) by esterifying an acyl-group to the sn-2 position of the glycerol backbone. PA is then transferred to the inner mitochondrial membrane to continue cardiolipin synthesis. Fourth, magnesium-dependent phosphatidate cytidylyltransferase catalyzes the conversion of PA into CDP-diacylglycerol. Fifth, CDP-diacylglycerol--glycerol-3-phosphate 3-phosphatidyltransferase synthesizes phosphatidylglycerophosphate (PGP). Sixth, phosphatidylglycerophosphatase and protein-tyrosine phosphatase dephosphorylates PGP to form phosphatidylglycerol (PG). Last, cardiolipin synthase catalyzes the synthesis of cardiolipin by transferring a phosphatidyl group from a second CDP-diacylglycerol to PG. It requires a divalent metal cation cofactor.

References:
PMID 16678169, PMID 21173190, PMID 22409430, PMID 18238778, PMID 16460752, PMID 24549054, PMID 7772607, PMID 14702039, PMID 17974005